Path2Models BMID000000140261: Biotin metabolism
Organism: Syntrophomonas wolfei subsp. wolfei (strain DSM 2245B / Goettingen)
9 reactions and 6 genes.
The model assigns no subsystems; reactions are grouped by the KEGG pathway of their KEGG reaction, so a group may be only a fragment of its pathway. Arrows are two-way because the pipeline did not curate directions.

- H(+) + AMP + Holo-[carboxylase] ⇌ biotinyl-5'-AMP + Apo-[carboxylase] in the intracellular. Biotinyl-5'-AMP:apo-[carboxylase] ligase (AMP-forming) (EC 6.3.4.10, 6.3.4.11, 6.3.4.15, 6.3.4.9), encoded by Swol_0775. KEGG R05145.
- H(+) + ATP + biotin ⇌ diphosphate(3-) + biotinyl-5'-AMP in the intracellular. biotin:CoA ligase (AMP-forming) (EC 6.2.1.11, 6.3.4.10, 6.3.4.11, 6.3.4.15, 6.3.4.9), encoded by Swol_0775. KEGG R01074.
- 2 H(+) + dethiobiotin(1-) + 2 S-adenosyl-L-methionine + 2 e(-) + a sulfur acceptor ⇌ biotin + 2 5'-deoxyadenosine + 2 L-methionine zwitterion in the intracellular. dethiobiotin:sulfur sulfurtransferase (EC 2.8.1.6), encoded by Swol_1020 or Swol_1674. KEGG R01078.
- H(+) + NADPH + 3-Ketoglutaryl-[acp] methyl ester ⇌ NADP(+) + 3-Hydroxyglutaryl-[acp] methyl ester in the intracellular. 3-hydroxyglutaryl-[acp]-methyl-ester:NADP+ oxidoreductase (EC 1.1.1.100), encoded by Swol_1850. KEGG R10116.
- H2O + Enoylglutaryl-[acp] methyl ester ⇌ 3-Hydroxyglutaryl-[acp] methyl ester in the intracellular. 3-hydroxyglutaryl-[acp]-methyl-ester hydro-lyase (EC 4.2.1.59), encoded by Swol_1847. KEGG R10117.
- H(+) + NADPH + 3-Ketopimeloyl-[acp] methyl ester ⇌ NADP(+) + 3-Hydroxypimeloyl-[acp] methyl ester in the intracellular. 3-hydroxypimeloyl-[acp]-methyl-ester:NADP+ oxidoreductase (EC 1.1.1.100), encoded by Swol_1850. KEGG R10120.
- H2O + Enoylpimeloyl-[acp] methyl ester ⇌ 3-Hydroxypimeloyl-[acp] methyl ester in the intracellular. 3-hydroxypimeloyl-[acp]-methyl-ester hydro-lyase (EC 4.2.1.59), encoded by Swol_1847. KEGG R10121.
- CO(2) + holo-[acyl-carrier protein] + 3-Ketopimeloyl-[acp] methyl ester ⇌ carboxyacetyl-[acyl-carrier protein] + Glutaryl-[acp] methyl ester in the intracellular. glutaryl-[acp]-methyl-ester:malonyl-[acyl-carrier protein] C-acyltransferase (decarboxylating) (EC 2.3.1.179, 2.3.1.41), encoded by Swol_1848. KEGG R10119.
- CO(2) + holo-[acyl-carrier protein] + 3-Ketoglutaryl-[acp] methyl ester ⇌ carboxyacetyl-[acyl-carrier protein] + Malonyl-[acp] methyl ester in the intracellular. malonyl-[acyl-carrier protein]-methyl-ester:malonyl-[acyl-carrier protein] C-acyltransferase (EC 2.3.1.179, 2.3.1.41), encoded by Swol_1848. KEGG R10115.

Genes: Swol_0775, Swol_1020, Swol_1674, Swol_1850, Swol_1847, Swol_1848